AGORA 1.03 Enterobacter asburiae LF7a: Vitamin B6 metabolism
Organism: Enterobacter asburiae LF7a
14 reactions and 20 genes.

reaction | equation | compartment | EC | gene rule | PMID
E4PD: Erythrose 4-phosphate dehydrogenase | D-Erythrose 4-phosphate + H2O + NAD+ <=> 4-Phospho-D-erythronate + 2 H+ + NADH | cytosol | 1.2.1.72 | 640513.3.peg.1861 or 640513.3.peg.2247 or 640513.3.peg.2651 | -
PERD: Erythronate 4-phosphate (4per) dehydrogenase | 4-Phospho-D-erythronate + NAD+ <=> H+ + NADH + 2-Oxo-3-hydroxy-4-phosphobutanoate | cytosol | 1.1.1.290 | 640513.3.peg.3193 or 640513.3.peg.3740 or 640513.3.peg.808 | -
OHPBAT: O-Phospho-4-hydroxy-L-threonine:2-oxoglutarate aminotransferase | L-glutamate(1-) + 2-Oxo-3-hydroxy-4-phosphobutanoate <=> 2-Oxoglutarate + O-Phospho-4-hydroxy-L-threonine | cytosol | 2.6.1.52 | 640513.3.peg.2309 or 640513.3.peg.816 | -
4HTHRS: 4-Hydroxy-L-threonine synthase | H2O + O-Phospho-4-hydroxy-L-threonine => 4-Hydroxy-L-threonine + phosphate | cytosol | 4.2.3, 4.2.3.1 | g.27062.CDS.840 | -
PDX5PS: Pyridoxine 5-phosphate synthase | 1-deoxy-D-xylulose 5-phosphate + NAD+ + O-Phospho-4-hydroxy-L-threonine => CO2 + 2 H2O + H+ + NADH + Pyridoxine 5-phosphate + phosphate | cytosol | - | 640513.3.peg.3429 | -
PDX5PO: Pyridoxine 5-Phosphate Oxidase | O2 + Pyridoxine 5-phosphate => Hydrogen peroxide + Pyridoxal 5-phosphate | cytosol | - | g.27062.CDS.2685 | -
PDX5PO2: pyridoxine 5-phosphate oxidase (anaerboic | NAD+ + Pyridoxine 5-phosphate => H+ + NADH + Pyridoxal 5-phosphate | cytosol | - | 640513.3.peg.2003 | -
PHTHRDH: NAD-dependent threonine 4-phosphate dehydrogenase | NAD+ + O-Phospho-4-hydroxy-L-threonine <=> 2-Amino-3-oxo-4-phosphonooxybutyrate + H+ + NADH | cytosol | - | (g.27062.CDS.2770 or g.27062.CDS.539) or (g.27062.CDS.2770 or g.27062.CDS.539) | -
AMOPBHL: 4-hydroxythreonine-4-phosphate dehydrogenase | 2-Amino-3-oxo-4-phosphonooxybutyrate + H+ => 3-Amino-2-oxopropyl phosphate + CO2 | cytosol | - | g.27062.CDS.539 or g.27062.CDS.2770 | -
PDX5PSYN: pyridoxine 5-phosphate synthase | 3-Amino-2-oxopropyl phosphate + 1-deoxy-D-xylulose 5-phosphate => 2 H2O + H+ + Pyridoxine 5-phosphate + phosphate | cytosol | - | g.27062.CDS.3277 | -
PYDAMK: Pyridoxamine Kinase | ATP + Pyridoxamine => ADP + H+ + Pyridoxamine 5-phosphate | cytosol | 2.7.1.35 | (g.27062.CDS.2800 or g.27062.CDS.3703) or g.27062.CDS.204 | -
PYAM5POr: Pyridoxamine 5-Phosphate Oxidase | H2O + O2 + Pyridoxamine 5-phosphate => Hydrogen peroxide + Ammonium + Pyridoxal 5-phosphate | cytosol | - | 640513.3.peg.2003 | -
PYDXK: Pyridoxal Kinase | ATP + Pyridoxal => ADP + H+ + Pyridoxal 5-phosphate | cytosol | 2.7.1.35 | 640513.3.peg.2005 or 640513.3.peg.3300 | -
PYDXNK: Pyridoxine Kinase | ATP + Pyridoxine => ADP + H+ + Pyridoxine 5-phosphate | cytosol | 2.7.1.35 | (g.27062.CDS.2800 or g.27062.CDS.3703) or g.27062.CDS.204 | -